SRR9220660.asm1 (Gibbons-Lab/2021_microbiome_course_data): Transport, Outer Membrane
Organism: an organism or community that the file does not name
86 reactions and 28 genes.
The model file names no subsystems; reactions are grouped by the subsystem or pathway that their identifiers have in BiGG, VMH, KEGG or MetaCyc, so a group may be only a fragment of its pathway.

1. 1,4-alpha-D-glucan transport via diffusion (extracellular to periplasm) irreversible (14GLUCANtexi), EC 2.4.1.161
   1,4-alpha-D-glucan [extracellular space] -> 1,4-alpha-D-glucan [periplasm]
   Genes: k141_949_123

2. 2 5 diketo D gluconate transport via diffusion  extracellular to periplasm (25DKGLCNtex)
   2,5-diketo-D-gluconate [extracellular space] <-> 2,5-diketo-D-gluconate [periplasm]

3. 3-methylbutanoic acid transport via diffusion (extracellular to periplasm) (3MBtex)
   3-Methylbutanoic acid [extracellular space] <-> 3-Methylbutanoic acid [periplasm]

4. 3OXOADPt LPAREN ex RPAREN (3OXOADPt_ex)
   3-Oxoadipate [extracellular space] <-> 3-Oxoadipate [periplasm]

5. P-aminobenzoyl glutamate transport via diffusion (extracellular to periplasm) (4ABZGLUtex)
   4-aminobenzoyl-glutamate [extracellular space] <-> 4-aminobenzoyl-glutamate [periplasm]
   Genes: k141_1074_58 or k141_580_52 or k141_689_36 or k141_93_9

6. 6 acetylthiohexanoic acid transport via diffusion  extracellular to periplasm (6ATHAtexi)
   6 acetylthiohexanoic acid [extracellular space] -> 6 acetylthiohexanoic acid [periplasm]

7. N-acetylneuraminate transport via diffusion (extracellular to periplasm) (ACNAMtex)
   N-Acetylneuraminate [extracellular space] <-> N-Acetylneuraminate [periplasm]
   Genes: k141_580_52 or k141_689_36 or k141_761_45

8. Adenosine transport via diffusion (extracellular to periplasm) (ADNtex)
   Adenosine [extracellular space] <-> Adenosine [periplasm]
   Genes: k141_391_102

9. Ai2 transport, outer membrane (AI2tex)
   (2R,4S)-2-methyl-2,3,3,4-tetrahydroxytetrahydrofuran [extracellular space] <-> (2R,4S)-2-methyl-2,3,3,4-tetrahydroxytetrahydrofuran [periplasm]
   Genes: k141_1074_58 or k141_580_52 or k141_689_36 or k141_93_9

10. L Alaninylhistidine transport via diffusion  extracellular to periplasm (ALAHIStex)
   L alaninylhistidine [extracellular space] <-> L alaninylhistidine [periplasm]

11. L Alaninylleucine transport via diffusion  extracellular to periplasm (ALALEUtex)
   L alaninylleucine [extracellular space] <-> L alaninylleucine [periplasm]

12. L Alaninylthreonine transport via diffusion  extracellular to periplasm (ALATHRtex)
   L alaninylthreonine [extracellular space] <-> L alaninylthreonine [periplasm]

13. L Alaninyltryptophan transport via diffusion  extracellular to periplasm (ALATRPtex)
   L alaninyltryptophan [extracellular space] <-> L alaninyltryptophan [periplasm]

14. Ampicilin transport  extracellular (APCtex)
   Ampicillin [extracellular space] <-> Ampicillin [periplasm]

15. Arsenate transporter (extracellular to periplasm) (ASO4tex)
   Arsenate [extracellular space] <-> Arsenate [periplasm]

16. Benzoate transport via diffusion (extracellular to periplasm) (BZtex)
   Benzoate [extracellular space] <-> Benzoate [periplasm]

17. L Carnosine transport via diffusion  extracellular to periplasm (CARNtex)
   L-Carnosine [extracellular space] <-> L-Carnosine [periplasm]

18. Chloramphenicol transport via TolC system (CMtpp)
   Chloramphenicol [periplasm] + H+ [periplasm] -> Chloramphenicol [extracellular space] + H+ [cytosol]
   Genes: (k141_391_50 and k141_391_51 and k141_670_29) or (k141_391_50 and k141_391_51 and k141_907_12) or (k141_391_50 and k141_670_29 and k141_700_39) or (k141_670_177 and k141_670_178 and k141_670_179)

19. Co transport via diffusion (extracellular to periplasm) (COt_1)
   Carbon monoxide [extracellular space] <-> Carbon monoxide [periplasm]
   Genes: none (spontaneous)

20. Coprogen transport via ton system (extracellular) (CPGNtonex)
   Coprogen [extracellular space] + H+ [periplasm] -> Coprogen [periplasm] + H+ [cytosol]
   Genes: (k141_670_1 and k141_670_2 and k141_85_7) or (k141_365_7 and k141_670_1 and k141_670_2 and k141_85_7)

21. Creatine transport via diffusion  extracellular to periplasm (CREATtex)
   Creatine cytosol [extracellular space] <-> Creatine cytosol [periplasm]

22. Cupper transport via ton system  extracellular (CU2tonex)
   Copper [extracellular space] + H+ [periplasm] -> Copper [periplasm] + H+ [cytosol]
   Genes: k141_670_1 and k141_670_2

23. Deoxyadenosine transport via diffusion (extracellular to periplasm) (DADNtex)
   Deoxyadenosine [extracellular space] <-> Deoxyadenosine [periplasm]
   Genes: k141_391_102

24. Deoxycytidine transport via diffusion (extracellular to periplasm) (DCYTtex)
   Deoxycytidine [extracellular space] <-> Deoxycytidine [periplasm]
   Genes: k141_391_102

25. Fatty acid (dodecanoate) transport via facilitated irreversible diffusion (extracellular to periplasm) (DDCAtexi)
   Dodecanoate (n-C12:0) [extracellular space] -> Dodecanoate (n-C12:0) [periplasm]
   Genes: k141_700_132

26. D ornithine transport via diffusion  extracellular to periplasm (DORNtex)
   D-Ornithine [extracellular space] <-> D-Ornithine [periplasm]

27. Doxorubicin transport via TolC system (DOXRBCNtpp)
   Doxorubicin [periplasm] + H+ [periplasm] -> Doxorubicin [extracellular space] + H+ [cytosol]
   Genes: (k141_391_50 and k141_391_51 and k141_670_29) or (k141_391_50 and k141_670_29 and k141_700_39)

28. Deoxyuridine transport via diffusion (extracellular to periplasm) (DURItex)
   Deoxyuridine [extracellular space] <-> Deoxyuridine [periplasm]
   Genes: k141_391_102

29. D valine transport via diffusion  extracellular to periplasm (DVALtex)
   D Valine [extracellular space] <-> D Valine [periplasm]

30. FAD transport, outer membrane (FADtex)
   FAD [periplasm] <-> FAD [extracellular space]
   Genes: k141_1074_58 or k141_580_52 or k141_689_36 or k141_93_9

31. Ferric-dicitrate transport via ton system (extracellular) (FE3DCITtonex)
   Fe(III)dicitrate [extracellular space] + H+ [periplasm] -> Fe(III)dicitrate [periplasm] + H+ [cytosol]
   Genes: (k141_154_9 and k141_670_1 and k141_670_2) or (k141_154_9 and k141_670_1 and k141_670_2 and k141_85_7) or (k141_670_1 and k141_670_2 and k141_777_136 and k141_85_7)

32. Ferric 2,3-dihydroxybenzoylserine transport via ton system (extracellular) (FE3DHBZStonex)
   Ferric 2,3-dihydroxybenzoylserine [extracellular space] + H+ [periplasm] -> Ferric 2,3-dihydroxybenzoylserine [periplasm] + H+ [cytosol]
   Genes: (k141_670_1 and k141_670_2 and k141_85_7) or (k141_242_1 and k141_670_1 and k141_670_2 and k141_85_7) or (k141_610_1 and k141_670_1 and k141_670_2 and k141_85_7) or (k141_670_1 and k141_670_2 and k141_689_95 and k141_85_7)

33. Fe(III)hydroxamine transport via ton system (extracellular) (FE3HOXtonex)
   Fe(III)hydroxamate [extracellular space] + H+ [periplasm] -> Fe(III)hydroxamate [periplasm] + H+ [cytosol]
   Genes: (k141_670_1 and k141_670_2 and k141_85_7) or (k141_670_1 and k141_670_2 and k141_761_297 and k141_85_7)

34. Fe-enterobactin transport via ton system (extracellular) (FEENTERtonex)
   Fe-enterobactin [extracellular space] + H+ [periplasm] -> Fe-enterobactin [periplasm] + H+ [cytosol]
   Genes: (k141_242_206 and k141_670_1 and k141_670_2) or (k141_670_1 and k141_670_2 and k141_85_7) or (k141_242_206 and k141_670_1 and k141_670_2 and k141_85_7)

35. Ferroxamine transport via ton system (extracellular) (FEOXAMtonex)
   Generic ferrioxamine-Fe-III [extracellular space] + H+ [periplasm] -> Generic ferrioxamine-Fe-III [periplasm] + H+ [cytosol]
   Genes: (k141_670_1 and k141_670_2 and k141_761_297) or (k141_670_1 and k141_670_2 and k141_85_7) or (k141_670_1 and k141_670_2 and k141_761_297 and k141_85_7)

36. FMN transport, outer membrane (FMNtex)
   FMN C17H19N4O9P [periplasm] <-> FMN C17H19N4O9P [extracellular space]
   Genes: k141_1074_58 or k141_580_52 or k141_689_36 or k141_93_9

37. Fusidic acid transport via TolC system (FUSAtpp)
   Fusidic acid [periplasm] + H+ [periplasm] -> Fusidic acid [extracellular space] + H+ [cytosol]
   Genes: (k141_391_50 and k141_391_51 and k141_670_29) or (k141_391_50 and k141_670_29 and k141_700_39)

38. L Glycinylglutamine transport via diffusion  extracellular to periplasm (GLYGLNtex)
   L glycinylglutamine [extracellular space] <-> L glycinylglutamine [periplasm]

39. L Histidinylglycine transport via diffusion  extracellular to periplasm (GLYGLUtex)
   L glycinylglutamate [extracellular space] <-> L glycinylglutamate [periplasm]

40. L Glycinylglycine transport via diffusion  extracellular to periplasm (GLYGLYtex)
   Glycylglycine [extracellular space] <-> Glycylglycine [periplasm]

41. L Glycinylmethionine transport via diffusion  extracellular to periplasm (GLYMETtex)
   L Glycinylmethionine [extracellular space] <-> L Glycinylmethionine [periplasm]

42. L GlyPhe transport via diffusion  extracellular to periplasm (GLYPHEtex)
   Glycylphenylalanine [extracellular space] <-> Glycylphenylalanine [periplasm]

43. L Glycinylserine transport via diffusion  extracellular to periplasm (GLYSERtex)
   L glycinylserine [extracellular space] <-> L glycinylserine [periplasm]

44. Guanine transport via diffusion (extracellular to periplasm) (GUAtex)
   Guanine [extracellular space] <-> Guanine [periplasm]
   Genes: k141_391_102

45. S 3 Hydroxyacetylthio acid transport diffusion C40  extracellularperiplasm (HAT40tex)
   3 Hydroxy 4 acetylthiobutanoic acid [periplasm] <-> 3 Hydroxy 4 acetylthiobutanoic acid [extracellular space]

46. Hexadecanoate transport via facilitated irreversible diffusion (extracellular to periplasm) (HDCAtexi)
   Hexadecanoate (n-C16:0) [extracellular space] -> Hexadecanoate (n-C16:0) [periplasm]
   Genes: k141_700_132

47. Hexadecenoate transport via facilitated irreversible diffusion (extracellular to periplasm) (HDCEAtexi)
   Hexadecenoate (n-C16:1) [extracellular space] -> Hexadecenoate (n-C16:1) [periplasm]
   Genes: k141_700_132

48. L Histidinylglycine transport via diffusion  extracellular to periplasm (HISGLYtex)
   L histidinylglycine [extracellular space] <-> L histidinylglycine [periplasm]

49. L Histidinylhistidine transport via diffusion  extracellular to periplasm (HISHIStex)
   L histidinylhistidine [extracellular space] <-> L histidinylhistidine [periplasm]

50. 4-hydroxyphenylacetate transport via diffusion (extracellular to periplasm) (HPAtex)
   4-Hydroxyphenylacetate [extracellular space] <-> 4-Hydroxyphenylacetate [periplasm]
   Genes: k141_1074_58 or k141_580_52 or k141_689_36 or k141_93_9

51. Heptanoate transport via diffusion  extracellular to periplasm (HPAtexi)
   Heptanoate [extracellular space] -> Heptanoate [periplasm]

52. Inosine transport via diffusion (extracellular to periplasm) (INStex)
   Inosine [extracellular space] <-> Inosine [periplasm]
   Genes: k141_391_102

53. Leucylleucine transport via diffusion  extracellular to periplasm (LEULEUtex)
   Leucylleucine [extracellular space] <-> Leucylleucine [periplasm]

54. Linoleic acid  n C182  transport periplasm (LNLCtexi)
   Linoleic acid (all cis C18:2) n-6 [extracellular space] -> Linoleic acid (all cis C18:2) n-6 [periplasm]

55. Maltohexaose transport via diffusion (extracellular to periplasm) irreversible (MALTHXtexi)
   Maltohexaose [extracellular space] -> Maltohexaose [periplasm]
   Genes: k141_949_123

56. MaltopentaoseMaltotriose transport via diffusion (extracellular to periplasm) irreversible (MALTPTtexi)
   Maltopentaose [extracellular space] -> Maltopentaose [periplasm]
   Genes: k141_949_123

57. Maltotriose transport via diffusion (extracellular to periplasm) irreversible (MALTTRtexi)
   Maltotriose [extracellular space] -> Maltotriose [periplasm]
   Genes: k141_949_123

58. MaltotetraoseMaltotriose transport via diffusion (extracellular to periplasm) irreversible (MALTTTRtexi)
   Maltotetraose [extracellular space] -> Maltotetraose [periplasm]
   Genes: k141_949_123

59. MaltoseMaltotriose transport via diffusion (extracellular to periplasm) irreversible (MALTtexi)
   Maltose [extracellular space] -> Maltose [periplasm]
   Genes: k141_949_123

60. 1-O-methyl-Beta-D-glucuronate via diffusion (extracellular) (METGLCURtex)
   1-O-methyl-Beta-D-glucuronate [extracellular space] <-> 1-O-methyl-Beta-D-glucuronate [periplasm]
   Genes: k141_1074_58 or k141_580_52 or k141_689_36 or k141_93_9

61. Myo-inositol phosphate transport via diffusion (extracellular to periplasm) (MINOHPtexi)
   Myo-Inositol hexakisphosphate [extracellular space] -> Myo-Inositol hexakisphosphate [periplasm]

62. M xylene  outer membrane porin transport (M_Xylt1)
   M-Xylene [extracellular space] <-> M-Xylene [periplasm]

63. Nonanoate transport via diffusion  extracellular to periplasm (NONAtexi)
   Nonanoate [extracellular space] -> Nonanoate [periplasm]

64. Octadecanoate transport via facilitated irreversible diffusion (extracellular to periplasm) (OCDCAtexi)
   Octadecanoate (n-C18:0) [extracellular space] -> Octadecanoate (n-C18:0) [periplasm]
   Genes: k141_700_132

65. Octadecenoate (n-C18:1) transport via facilitated irreversible diffusion (extracellular to periplasm) (OCDCEAtexi)
   Octadecenoate (n-C18:1) [extracellular space] -> Octadecenoate (n-C18:1) [periplasm]
   Genes: k141_700_132

66. Pentasulfonate transport via diffusion  extracellular to periplasm (PENTSOtex)
   Pentanesulfonate [extracellular space] <-> Pentanesulfonate [periplasm]

67. 1  Phenyldecanoic acid transport via diffusion  extracellular to periplasm (PHEDCAtexi)
   10 Phenyldecanoic acid [extracellular space] -> 10 Phenyldecanoic acid [periplasm]

68. 7 Phenylheptanoic acid transport via diffusion  extracellular to periplasm (PHEHPAtexi)
   7 Phenylheptanoic acid [extracellular space] -> 7 Phenylheptanoic acid [periplasm]

69. 6 Phenylhexanoic transport via diffusion  extracellular to periplasm (PHEHXAtexi)
   6 Phenylhexanoic acid [extracellular space] -> 6 Phenylhexanoic acid [periplasm]

70. Heme ton dependend transport system  extracellular to periplasm (PHEMEtonex)
   H+ [periplasm] + Protoheme [extracellular space] -> H+ [cytosol] + Protoheme [periplasm]
   Genes: k141_250_19 and k141_670_1 and k141_670_2

71. 9 Phenylnonanoic acid transport via diffusion  extracellular to periplasm (PHENONAtexi)
   9 Phenylnonanoic acid [extracellular space] -> 9 Phenylnonanoic acid [periplasm]

72. 8 Phenyloctanoic acid transport via diffusion  extracellular to periplasm (PHEOCTAtexi)
   8 Phenyloctanoic acid [extracellular space] -> 8 Phenyloctanoic acid [periplasm]

73. 5 Phenylvaleric acid transport via diffusion  extracellular to periplasm (PHEPTtexi)
   5 phenylvaleric acid [extracellular space] -> 5 phenylvaleric acid [periplasm]

74. Pentanoate transport via diffusion (extracellular to periplasm) (PTAtex)
   Pentanoate [extracellular space] <-> Pentanoate [periplasm]

75. 6E  Octadec 6 enoic acid transport via facilitated irreversible diffusion  extracellular to periplasm (PTSLAtexi)
   Petroselaidic acid [extracellular space] -> Petroselaidic acid [periplasm]

76. P xylene  outer membrane porin transport (P_Xylt1)
   P-methyltoluene [extracellular space] <-> P-methyltoluene [periplasm]

77. Salmochelin S4 Fe III transport via ton system extracellular (SALCHS4FEtonex)
   H+ [periplasm] + Salmochelin-S4-Fe-III [extracellular space] -> H+ [cytosol] + Salmochelin-S4-Fe-III [periplasm]
   Genes: (k141_242_206 and k141_670_1 and k141_670_2 and k141_85_7) or (k141_670_1 and k141_670_2 and k141_689_95 and k141_85_7)

78. Siroheme ton dependend transport system  extracellular to periplasm (SHEMEtonex)
   H+ [periplasm] + Siroheme [extracellular space] -> H+ [cytosol] + Siroheme [periplasm]
   Genes: k141_250_19 and k141_670_1 and k141_670_2

79. Trinitrotoluene transport via diffusion  extracellular to periplasm  irreversible (TNTtex)
   2 4 6 Trinitrotoluene [extracellular space] -> 2 4 6 Trinitrotoluene [periplasm]

80. Tetradecanoate transport via facilitated irreversible diffusion (extracellular to periplasm) (TTDCAtexi)
   Tetradecanoate (n-C14:0) [extracellular space] -> Tetradecanoate (n-C14:0) [periplasm]
   Genes: k141_700_132

81. Tetradecenoate transport via facilitated irreversible diffusion (extracellular to periplasm) (TTDCEAtexi)
   Tetradecenoate (n-C14:1) [extracellular space] -> Tetradecenoate (n-C14:1) [periplasm]
   Genes: k141_700_132

82. Tetracycline transport via TolC system (TTRCYCtpp)
   H+ [periplasm] + Tetracycline [periplasm] -> H+ [cytosol] + Tetracycline [extracellular space]
   Genes: (k141_391_50 and k141_391_51 and k141_670_29) or (k141_391_50 and k141_391_51 and k141_907_12) or (k141_391_50 and k141_670_29 and k141_700_39) or (k141_670_177 and k141_670_178 and k141_670_179)

83. Uridine transport via diffusion (extracellular to periplasm) (URItex)
   Uridine [extracellular space] <-> Uridine [periplasm]
   Genes: k141_391_102

84. Vacenic acid  transport via  extracellular to periplasm (VACCtex)
   Vaccenic acid [extracellular space] -> Vaccenic acid [periplasm]

85. Novobiocin transport via diffusion (extracellular to periplasm) (NOVBCNtex)
   Novobiocin [extracellular space] <-> Novobiocin [periplasm]
   Genes: none (spontaneous)

86. Novobiocin transport via TolC system (NOVBCNtpp)
   H+ [periplasm] + Novobiocin [periplasm] -> H+ [cytosol] + Novobiocin [extracellular space]
   Genes: (k141_391_50 and k141_391_51 and k141_670_29) or (k141_391_50 and k141_670_29 and k141_700_39)

Genes: k141_949_123, k141_1074_58, k141_580_52, k141_689_36, k141_93_9, k141_761_45, k141_391_102, k141_391_50, k141_391_51, k141_670_29, k141_907_12, k141_700_39, k141_670_177, k141_670_178, k141_670_179, k141_670_1, k141_670_2, k141_85_7, k141_365_7, k141_700_132, k141_154_9, k141_777_136, k141_242_1, k141_610_1, k141_689_95, k141_761_297, k141_242_206, k141_250_19